One subsystem of 1348429.0 (lanl/friendlyNets), a genome-scale metabolic model of Effusibacillus lacus: 12 reactions and 10 genes.
The model file names no subsystems; reactions are grouped by the subsystem or pathway that their identifiers have in BiGG, VMH, KEGG or MetaCyc, so a group may be only a fragment of its pathway.

reaction | equation | compartment | EC | gene rule | PMID
ATP:D-ribose 5-phosphotransferase | D-Ribose + ATP → ADP + H+ + ribose-5-phosphate | cytosol | 2.7.1.15 | WP_096183748.1 or WP_096182469.1 | -
D-ribose-5-phosphate aldose-ketose-isomerase | ribose-5-phosphate ⇌ D-Ribulose5-phosphate | cytosol | 5.3.1.6 | WP_096181294.1 | -
D-Ribulose-5-phosphate 3-epimerase | D-Ribulose5-phosphate ⇌ D-Xylulose5-phosphate | cytosol | 5.1.3.1 | WP_096182146.1 | -
Sedoheptulose-7-phosphate:D-glyceraldehyde-3-phosphate glycolaldehyde transferase | Glyceraldehyde3-phosphate + Sedoheptulose7-phosphate ⇌ ribose-5-phosphate + D-Xylulose5-phosphate | cytosol | 2.2.1.1 | WP_096182572.1 | -
ATP:D-ribose-5-phosphate diphosphotransferase | ATP + ribose-5-phosphate ⇌ AMP + H+ + PRPP | cytosol | 2.7.6.1 | WP_172899620.1 | -
D-Ribose 1,5-phosphomutase | Ribose 1-phosphate ⇌ ribose-5-phosphate | cytosol | 5.4.2.2, 5.4.2.7 | WP_096184049.1 | -
2-Deoxy-D-ribose 1-phosphate 1,5-phosphomutase | deoxyribose-1-phosphate ⇌ deoxyribose-5-phosphate | cytosol | 5.4.2.7 | WP_096184049.1 | -
2-deoxy-D-ribose-5-phosphate acetaldehyde-lyase (D-glyceraldehyde-3-phosphate-forming) | deoxyribose-5-phosphate ⇌ Acetaldehyde + Glyceraldehyde3-phosphate | cytosol | 4.1.2.4 | WP_096183460.1 | -
sedoheptulose-7-phosphate:D-glyceraldehyde-3-phosphate glyceronetransferase | Sedoheptulose7-phosphate + Glyceraldehyde3-phosphate ⇌ D-fructose-6-phosphate + D-Erythrose4-phosphate | cytosol | 2.2.1.2 | WP_096181262.1 | -
TRANSALDOL-RXN | Glyceraldehyde3-phosphate + Sedoheptulose7-phosphate → D-Erythrose4-phosphate + 6-O-phosphonato-beta-D-fructofuranose | cytosol | 2.2.1.2 | - | -
Deoxyribokinase | ADP + H+ + deoxyribose-5-phosphate ⇌ Thyminose + ATP | cytosol | 2.7.1.15 | WP_096183748.1 or WP_096182469.1 | -
6-Phospho-D-gluconate:NADP+ 2-oxidoreductase (decarboxylating) | NADP + 6-Phospho-D-gluconate → NADPH + CO2 + D-Ribulose5-phosphate | cytosol | 1.1.1.351, 1.1.1.44 | WP_096180556.1 | -

Genes: WP_096181294.1, WP_096183748.1, WP_096182469.1, WP_096182146.1, WP_096181262.1, WP_096184049.1, WP_096183460.1, WP_172899620.1, WP_096180556.1, WP_096182572.1

Subsystem: Pentose phosphate pathway